Fructose and mannose metabolism in Enterococcus faecium 9731349 1
Subsystem of AGORA2 Enterococcus faecium 9731349 1, a genome-scale metabolic model of Enterococcus faecium 9731349 1, version 2.01. It holds 8 reactions and 6 genes.

1. D-Fructose 1-Phosphate D-Glyceraldehyde-3-Phosphate-Lyase, EC 4.1.2.13
   D-Fructose 1-phosphate ⇌ Dihydroxyacetone phosphate + D-Glyceraldehyde  (cytosol)
   Genes: SGC_RS14760
   Rhea 30854; KEGG R02568; MetaNetX MNXR99460

2. Hexokinase (D-Mannose:ATP), EC 2.7.1.1, 2.7.1.7
   ATP + D-Mannose → ADP + H+ + D-Mannose 6-phosphate  (cytosol)
   Rhea 11031; KEGG R01326; MetaNetX MNXR95795

3. Mannose-6-Phosphate Isomerase, EC 5.3.1.8
   D-Mannose 6-phosphate ⇌ D-Fructose 6-phosphate  (cytosol)
   Genes: SGC_RS08555
   KEGG R01819; MetaNetX MNXR101382

4. D-Fructose-6-phosphate D-erythrose-4-phosphate-lyase, EC 4.1.2.22
   D-Fructose 6-phosphate + phosphate → Acetyl phosphate + D-Erythrose 4-phosphate + H2O  (cytosol)
   Genes: SGC_RS12465
   MetaNetX MNXR84793

5. mannitol-1-phosphate 5-dehydrogenase, EC 1.1.1.17
   D-Mannitol 1-phosphate + NAD+ ⇌ D-Fructose 6-phosphate + H+ + NADH  (cytosol)
   Genes: SGC_RS08595
   MetaNetX MNXR83262

6. sorbitol-6-phosphate dehydrogenase, EC 1.1.1.140
   NAD+ + D-Sorbitol 6-phosphate ⇌ D-Fructose 6-phosphate + H+ + NADH  (cytosol)
   Genes: SGC_RS11825
   MetaNetX MNXR84172

7. Phosphomannomutase, EC 5.4.2.8
   D-Mannose 1-phosphate ⇌ D-Mannose 6-phosphate  (cytosol)
   Genes: SGC_RS06255
   Rhea 11143; KEGG R01818; MetaNetX MNXR101729

8. Hexokinase (D-Fructose:ATP), EC 2.7.1.1, 2.7.1.4
   ATP + D-Fructose → ADP + D-Fructose 6-phosphate + H+  (cytosol)
   KEGG R00867; MetaNetX MNXR100614